Pathway: Lipoic acid metabolism - Diaphorobacter sp. MNS-0
KEGG pathway dim00785
Organism: Diaphorobacter sp. MNS-0 (Prokaryotes > Bacteria > Betaproteobacteria > Diaphorobacter)
The steps and any description are KEGG's general ones. This genome's genes are matched to them by orthology.
Only part of this genome's gene assignments is listed here.
Class: Metabolism > Metabolism of cofactors and vitamins

[Pyruvate oxidation, pyruvate => acetyl-CoA (module M00307, complete in this genome)]
(1) Pyruvate + Thiamin diphosphate => 2-(alpha-Hydroxyethyl)thiamine diphosphate. Pyruvate + Thiamin diphosphate <=> 2-(alpha-Hydroxyethyl)thiamine diphosphate + CO2 (R00014, EC 1.2.4.1). Catalysed by pyruvate dehydrogenase E1 component: aceE (K2L43_09125), mdeB (K2L43_11505), aceE (K2L43_18830).
(2) 2-(alpha-Hydroxyethyl)thiamine diphosphate + Enzyme N6-(lipoyl)lysine <=> [Dihydrolipoyllysine-residue acetyltransferase] S-acetyldihydrolipoyllysine + Thiamin diphosphate (R03270, EC 1.2.4.1). Catalysed by pyruvate dehydrogenase E1 component: aceE, mdeB.
(3) [Dihydrolipoyllysine-residue acetyltransferase] S-acetyldihydrolipoyllysine => Acetyl-CoA + Enzyme N6-(dihydrolipoyl)lysine. Acetyl-CoA + Enzyme N6-(dihydrolipoyl)lysine <=> CoA + [Dihydrolipoyllysine-residue acetyltransferase] S-acetyldihydrolipoyllysine (R02569, EC 2.3.1.12). Catalysed by pyruvate dehydrogenase E2 component (dihydrolipoyllysine-residue acetyltransferase): aceF (K2L43_09130), aceF (K2L43_09165), aceF (K2L43_18835).
* Alternative to steps 1-3: Pyruvate => Acetyl-CoA. Pyruvate + CoA + NAD+ <=> Acetyl-CoA + CO2 + NADH + H+ (R00209, EC 1.2.1.104). Catalysed by pyruvate dehydrogenase E1 component: aceE, mdeB; dihydrolipoyl dehydrogenase: lpdA (K2L43_09135); pyruvate dehydrogenase E2 component (dihydrolipoyllysine-residue acetyltransferase): aceF.
(4) Enzyme N6-(dihydrolipoyl)lysine <=> Enzyme N6-(lipoyl)lysine. Enzyme N6-(dihydrolipoyl)lysine + NAD+ <=> Enzyme N6-(lipoyl)lysine + NADH + H+ (R07618, EC 1.8.1.4). Catalysed by dihydrolipoyl dehydrogenase: lpdA.

[Lipoic acid biosynthesis, plants and bacteria, octanoyl-ACP => dihydrolipoyl-E2/H (module M00881, complete in this genome)]
(1) Octanoyl-[acp] => [Lipoyl-carrier protein E2]-N6-octanoyl-L-lysine. Octanoyl-[acp] + Lipoyl-carrier protein E2 <=> [Lipoyl-carrier protein E2]-N6-octanoyl-L-lysine + Acyl-carrier protein (R12427, EC 2.3.1.181). Catalysed by lipoyl(octanoyl) transferase: lipB (K2L43_01700).
(2) [Lipoyl-carrier protein E2]-N6-octanoyl-L-lysine => Enzyme N6-(dihydrolipoyl)lysine. [Lipoyl-carrier protein E2]-N6-octanoyl-L-lysine + [Fe-S] cluster scaffold protein carrying a [4Fe-4S]2+ cluster + 2 S-Adenosyl-L-methionine + 2 Reduced [2Fe-2S] ferredoxin + 8 H+ <=> Enzyme N6-(dihydrolipoyl)lysine + [Fe-S] cluster scaffold protein + 2 Hydrogen sulfide + 4 Fe2+ + 2 L-Methionine + 2 5'-Deoxyadenosine + 2 Oxidized [2Fe-2S] ferredoxin (R12423, EC 2.8.1.8). Catalysed by lipoyl synthase: lipA (K2L43_01695).
(3) From the substrate of step 1: Octanoyl-[acp] => [Glycine cleavage system H]-N6-octanoyl-L-lysine. Octanoyl-[acp] + Glycine cleavage system H <=> [Glycine cleavage system H]-N6-octanoyl-L-lysine + Acyl-carrier protein (R12428, EC 2.3.1.181). Catalysed by lipoyl(octanoyl) transferase: lipB.
(4) [Glycine cleavage system H]-N6-octanoyl-L-lysine => Dihydrolipoylprotein. [Glycine cleavage system H]-N6-octanoyl-L-lysine + [Fe-S] cluster scaffold protein carrying a [4Fe-4S]2+ cluster + 2 S-Adenosyl-L-methionine + 2 Reduced [2Fe-2S] ferredoxin + 8 H+ <=> Dihydrolipoylprotein + [Fe-S] cluster scaffold protein + 2 Hydrogen sulfide + 4 Fe2+ + 2 L-Methionine + 2 5'-Deoxyadenosine + 2 Oxidized [2Fe-2S] ferredoxin (R12424, EC 2.8.1.8). Catalysed by lipoyl synthase: lipA.

[Glycine cleavage system (module M00621, complete in this genome)]
(1) Glycine + Lipoylprotein <=> [Protein]-S8-aminomethyldihydrolipoyllysine + CO2 (R03425, EC 1.4.4.2). Catalysed by glycine cleavage system P protein (glycine dehydrogenase): gcvP (K2L43_10020).
(2) [Protein]-S8-aminomethyldihydrolipoyllysine + Tetrahydrofolate <=> Dihydrolipoylprotein + 5,10-Methylenetetrahydrofolate + Ammonia (R04125, EC 2.1.2.10). Catalysed by glycine cleavage system T protein (aminomethyltransferase): gcvT (K2L43_10010).
(3) Dihydrolipoylprotein <=> Lipoylprotein. Dihydrolipoylprotein + NAD+ <=> Lipoylprotein + NADH + H+ (R03815, EC 1.8.1.4). Catalysed by dihydrolipoyl dehydrogenase: lpdA.
(4) From the substrate of step 2: Glycine + Tetrahydrofolate => Ammonia + 5,10-Methylenetetrahydrofolate. Glycine + Tetrahydrofolate + NAD+ <=> 5,10-Methylenetetrahydrofolate + Ammonia + CO2 + NADH + H+ (R01221, EC 1.4.1.27). Catalysed by glycine cleavage system P protein (glycine dehydrogenase): gcvP; dihydrolipoyl dehydrogenase: lpdA; glycine cleavage system T protein (aminomethyltransferase): gcvT; glycine cleavage system H protein: gcvH (K2L43_10015).

[Further reactions]
* [Dihydrolipoyllysine-residue succinyltransferase] S-glutaryldihydrolipoyllysine => Enzyme N6-(dihydrolipoyl)lysine + Glutaryl-CoA. Glutaryl-CoA + Enzyme N6-(dihydrolipoyl)lysine <=> CoA + [Dihydrolipoyllysine-residue succinyltransferase] S-glutaryldihydrolipoyllysine (R02571, EC 2.3.1.61). Catalysed by 2-oxoglutarate dehydrogenase E2 component (dihydrolipoamide succinyltransferase): odhB (K2L43_10445).
* [Dihydrolipoyllysine-residue succinyltransferase] S-succinyldihydrolipoyllysine => Succinyl-CoA + Enzyme N6-(dihydrolipoyl)lysine. Succinyl-CoA + Enzyme N6-(dihydrolipoyl)lysine <=> CoA + [Dihydrolipoyllysine-residue succinyltransferase] S-succinyldihydrolipoyllysine (R02570, EC 2.3.1.61). Catalysed by 2-oxoglutarate dehydrogenase E2 component (dihydrolipoamide succinyltransferase): odhB.

[Modules complete in this genome]
* Glycine cleavage system (M00621)
* Pyruvate oxidation, pyruvate => acetyl-CoA (M00307)
* Lipoic acid biosynthesis, plants and bacteria, octanoyl-ACP => dihydrolipoyl-E2/H (M00881)
